AAA044O16 (joshamilton/Hamilton_acI_2017): genome-scale metabolic model of an organism or community that the file does not name
File AAA044O16.xml in the GitHub repository joshamilton/Hamilton_acI_2017.

The model has 500 reactions, 652 metabolites and 288 genes. Metabolites by compartment: cytosol 652.
The model file names no subsystems; reactions are grouped by the subsystem or pathway that their identifiers have in BiGG, VMH, KEGG or MetaCyc, so a group may be only a fragment of its pathway.

Subsystems (reactions, genes):
- Reactions with no subsystem: 156, 66
- Purine metabolism: 34, 23
- Pyrimidine metabolism: 23, 20
- Phenylalanine, tyrosine and tryptophan biosynthesis: 17, 16
- Glycine, serine and threonine metabolism: 15, 16
- Histidine metabolism: 15, 18
- Fatty acid biosynthesis: 15, 11
- Glycolysis / Gluconeogenesis: 12, 18
- Fatty acid elongation: 12, 4
- Cysteine and methionine metabolism: 11, 9
- Folate biosynthesis: 11, 7
- Amino sugar and nucleotide sugar metabolism: 10, 11
- Citrate cycle (TCA cycle): 10, 8
- Terpenoid backbone biosynthesis: 10, 6
- Valine, leucine and isoleucine degradation: 10, 8
- Arginine and proline metabolism: 10, 12
- Pantothenate and CoA biosynthesis: 9, 6
- Alanine, aspartate and glutamate metabolism: 7, 8
- Nicotinate and nicotinamide metabolism: 7, 6
- Pentose phosphate pathway: 7, 6
- Valine, leucine and isoleucine biosynthesis: 7, 5
- Propanoate metabolism: 6, 4
- Vitamin B6 metabolism: 6, 8
- Fructose and mannose metabolism: 5, 7
- One carbon pool by folate: 5, 3
- Starch and sucrose metabolism: 5, 8
- Glycerophospholipid metabolism: 4, 2
- Peptidoglycan biosynthesis: 4, 3
- Tryptophan metabolism: 4, 4
- Carotenoid biosynthesis: 3, 1
- Pyruvate metabolism: 3, 3
- Porphyrin and chlorophyll metabolism: 3, 3
- Pentose and glucuronate interconversions: 2, 2
- Phenylalanine metabolism: 2, 2
- Streptomycin biosynthesis: 2, 3
- Thiamine metabolism: 2, 2
- D-Glutamine and D-glutamate metabolism: 2, 2
- Methane metabolism: 2, 2
- Lysine biosynthesis: 2, 2
- D-Alanine metabolism: 2, 2
- Inositol phosphate metabolism: 2, 2
- Riboflavin metabolism: 2, 1
- Synthesis and degradation of ketone bodies: 2, 2
- Glycerolipid metabolism: 2, 6
- Carbon fixation in photosynthetic organisms: 2, 2
- Galactose metabolism: 2, 3
- long-chain fatty acid activation: 2, 3
- Lysine degradation: 1, 2
- Ubiquinone and other terpenoid-quinone biosynthesis: 1, 1
- superpathway of chorismate metabolism: 1, 1
- beta-Alanine metabolism: 1, 1
- Butanoate metabolism: 1, 4
- ophiobolin F biosynthesis: 1, 1
- Glutathione metabolism: 1, 3
- Tyrosine metabolism: 1, 1
- sedoheptulose bisphosphate bypass: 1, 1
- Fatty Acid Degradation: 1, 3
- superpathway of histidine, purine, and pyrimidine biosynthesis: 1, 2
- aerobic respiration I (cytochrome c): 1, 3
- enterobacterial common antigen biosynthesis: 1, 2
- Carbon fixation pathways in prokaryotes: 1, 3